One subsystem of AGORA2 Salmonella enterica subsp enterica serovar Agona str 11 A 05, a genome-scale metabolic model of Salmonella enterica subsp enterica serovar Agona str 11 A 05, version 2.01: 28 reactions and 29 genes.

reaction | equation | compartment | EC | gene rule | PMID
4-amino-4-deoxychorismate synthase | chorismate + L-glutamine => 4-amino-4-deoxychorismate + L-glutamate | cytosol | 2.6.1.85 | 1265643.3.2864_22.peg or 1265643.3.3515_21.peg | -
4-aminobenzoate synthase | 4-amino-4-deoxychorismate => 4-Aminobenzoate + proton + Pyruvate | cytosol | 4.1.3.38 | 1265643.3.2143.peg | -
dihydropteroate synthase | 2-Amino-4-hydroxy-6-hydroxymethyl-7,8-dihydropteridine + 4-Aminobenzoate => Dihydropteroate + Water | cytosol | 2.5.1.15 | (SA11_RS18400 or WP_000764711.1) or WP_000445179.1 | -
dihydrofolate synthase | ATP + Dihydropteroate + L-glutamate => ADP + 7,8-Dihydrofolate + proton + hydrogenphosphate | cytosol | 6.3.2.12 | 1265643.3.564_11_19.peg | -
dihydrofolate reductase | 7,8-Dihydrofolate + Nicotinamide adenine dinucleotide phosphate <=> Folate + Nicotinamide adenine dinucleotide phosphate - reduced | cytosol | 1.5.1.3 | WP_000624379.1 or SA11_RS11205 | -
Dihydrofolate Reductase | 7,8-Dihydrofolate + proton + Nicotinamide adenine dinucleotide phosphate - reduced <=> Nicotinamide adenine dinucleotide phosphate + 5,6,7,8-Tetrahydrofolate | cytosol | 1.5.1.3 | 1265643.3.974_12.peg | -
5-Formyltetrahydrofolate:L-glutamate N-formiminotransferase | 5-formyltetrahydrofolate(2-) + L-glutamate <=> proton + N-Formyl-L-glutamate + 5,6,7,8-Tetrahydrofolate | cytosol | - | SA11_RS27655 or WP_001285165.1 | -
TetrahydrofolateL-glutamate gamma-ligase (ADP-forming) | ATP + L-glutamate + 5,6,7,8-Tetrahydrofolate => ADP + proton + hydrogenphosphate + Tetrahydrofolyl-[Glu](2) | cytosol | 6.3.2.17 | 1265643.3.564_11_19.peg | -
Glutamate formiminotransferase (EC 2.1.2.5) @ Glutamate formyltransferase | 5-Formiminotetrahydrofolate + L-glutamate <=> N-Formimidoyl-L-glutamate + proton + 5,6,7,8-Tetrahydrofolate | cytosol | 2.1.2.5 | WP_001285165.1 or SA11_RS27655 | -
Glycine Cleavage System | Glycine + Nicotinamide adenine dinucleotide + 5,6,7,8-Tetrahydrofolate => Carbon dioxide + 5,10-Methylenetetrahydrofolate + Nicotinamide adenine dinucleotide - reduced + Ammonium | cytosol | 2.1.2.10 | WP_000972961.1 or (SA11_RS15710 or WP_001028589.1) | -
methylenetetrahydrofolate reductase NADPH2 | 5-Methyltetrahydrofolate + Nicotinamide adenine dinucleotide phosphate <=> 2 proton + 5,10-Methylenetetrahydrofolate + Nicotinamide adenine dinucleotide phosphate - reduced | cytosol | 1.5.1.20 | SA11_RS25335 or WP_000007508.1 | -
Methylenetetrahydrofolate Dehydrogenase (NADP) | 5,10-Methylenetetrahydrofolate + Nicotinamide adenine dinucleotide phosphate <=> 5,10-Methenyltetrahydrofolate + Nicotinamide adenine dinucleotide phosphate - reduced | cytosol | 1.5.1.5 | SA11_RS10455 and SA11_RS10455 | -
aminomethyltransferase | 5-formyltetrahydrofolate(2-) + proton <=> Water + 5,10-Methenyltetrahydrofolate | cytosol | - | SA11_RS15710 or WP_001028589.1 | -
Methenyltetrahydrofolate Cyclohydrolase | Water + 5,10-Methenyltetrahydrofolate <=> 10-Formyltetrahydrofolate + proton | cytosol | 3.5.4.9 | SA11_RS10455 and SA11_RS10455 | -
Folylpolyglutamate Synthetase (10Fthf) | 10-Formyltetrahydrofolate + ATP + 4 L-glutamate => 10-formyltetrahydrofolate-[Glu](5) + ADP + 3 Water + proton + hydrogenphosphate | cytosol | 6.3.2.17 | SA11_RS09335 and SA11_RS09335 | -
formyltetrahydrofolate deformylase | 10-Formyltetrahydrofolate + Water => Formate + proton + 5,6,7,8-Tetrahydrofolate | cytosol | 3.5.1.10 | SA11_RS20055 or WP_001191152.1 | -
rxn03005 | N2-Formyl-N1-(5-phospho-D-ribosyl)glycinamide + 2 proton + 5,6,7,8-Tetrahydrofolate <=> N1-(5-Phospho-D-ribosyl)glycinamide + Water + 5,10-Methenyltetrahydrofolate | cytosol | - | WP_001028589.1 or SA11_RS15710 | -
dihydropteroate synthase | 2-Amino-4-hydroxy-6-hydroxymethyl-7,8-dihydropteridine diphosphate + 4-Aminobenzoate => Dihydropteroate + Diphosphate | cytosol | 2.5.1.15 | 1265643.3.2562.peg | -
Meso-diaminopimelate D-dehydrogenase | meso-2,6-Diaminoheptanedioate + Water + Nicotinamide adenine dinucleotide phosphate <=> proton + L-2-Amino-6-oxopimelate + Nicotinamide adenine dinucleotide phosphate - reduced + Ammonium | cytosol | 1.4.1.16 | 1265643.3.211.peg | -
Dihydroneopterin triphosphate pyrophosphatase | 7,8-dihydroneopterin 3-triphosphate(4-) + Water => Dihydroneopterin monophosphate + proton + Diphosphate | cytosol | 3.6.1.- | - | -
Dihydroneopterin monophosphate dephosphorylase | Dihydroneopterin monophosphate + Water => Dihydroneopterin + hydrogenphosphate | cytosol | 3.6.1.- | - | -
dihydroneopterin aldolase | Dihydroneopterin => 2-Amino-4-hydroxy-6-hydroxymethyl-7,8-dihydropteridine + glycolaldehyde | cytosol | 4.1.2.25 | 1265643.3.2650_7.peg | -
2-amino-4-hydroxy-6-hydroxymethyldihydropteridine diphosphokinase | 2-Amino-4-hydroxy-6-hydroxymethyl-7,8-dihydropteridine + ATP => 2-Amino-4-hydroxy-6-hydroxymethyl-7,8-dihydropteridine diphosphate + AMP + proton | cytosol | 2.7.6.3 | 1265643.3.4331.peg | -
5-Formethyltetrahydrofolate Cyclo-Ligase | 5-formyltetrahydrofolate(2-) + ATP => ADP + 5,10-Methenyltetrahydrofolate + hydrogenphosphate | cytosol | 6.3.3.2 | (WP_006493293.1 or SA11_RS07550) or WP_001263741.1 | -
GTP 7, 8-8, 9-Dihydrolase | GTP + Water => Formamidopyrimidine nucleoside triphosphate | cytosol | 3.5.4.16 | SA11_RS24240 | -
Formamidopyrimidine Nucleoside Triphosphate 7, 8-8, 9-Dihydrolase | Formamidopyrimidine nucleoside triphosphate + Water => 2,5-Diaminopyrimidine nucleoside triphosphate + Formate + proton | cytosol | 3.5.4.16 | SA11_RS24240 | -
GTP 7, 8-8, 9-Dihydrolase | 2,5-Diaminopyrimidine nucleoside triphosphate => 2,5-Diamino-6-(5-triphosphoryl-3,4-trihydroxy-2-oxopentyl)- amino-4-oxopyrimidine | cytosol | 3.5.4.16 | SA11_RS24240 | -
2-Amino-4-Hydroxy-6- (Erythro-1, 2, 3-Trihydroxypropyl) Dihydropteridine Triphosphate 7, 8-8, 9-Dihydrolase | 7,8-dihydroneopterin 3-triphosphate(4-) + Water => 2,5-Diamino-6-(5-triphosphoryl-3,4-trihydroxy-2-oxopentyl)- amino-4-oxopyrimidine | cytosol | 3.5.4.16 | SA11_RS24240 | -

Genes: SA11_RS27655, WP_001285165.1, 1265643.3.2143.peg, 1265643.3.2864_22.peg, 1265643.3.3515_21.peg, 1265643.3.211.peg, WP_000624379.1, SA11_RS11205, 1265643.3.974_12.peg, 1265643.3.564_11_19.peg, 1265643.3.2650_7.peg, SA11_RS18400, WP_000764711.1, WP_000445179.1, 1265643.3.2562.peg, SA11_RS15710, WP_001028589.1, SA11_RS09335, WP_006493293.1, SA11_RS07550, WP_001263741.1, SA11_RS20055, WP_001191152.1, WP_000972961.1, 1265643.3.4331.peg, SA11_RS25335, WP_000007508.1, SA11_RS10455, SA11_RS24240

Subsystem: Folate metabolism